P3_C2 (Mvgnu/glyclact): Glycerophospholipid metabolism
Organism: an organism or community that the file does not name
107 reactions and 14 genes.
The model file names no subsystems; reactions are grouped by the subsystem or pathway that their identifiers have in BiGG, VMH, KEGG or MetaCyc, so a group may be only a fragment of its pathway.

1. 2-acyl-glycerophospho-ethanolamine acyltransferase (n-C12:0) (2AGPEAT120)
   2-Acyl-sn-glycero-3-phosphoethanolamine (n-C12:0) + ATP + Dodecanoate (n-C12:0) → AMP + Phosphatidylethanolamine (didodecanoyl, n-C12:0) + Diphosphate  (cytosol)
   Genes: JDLLKACB_02891

2. 2-acyl-glycerophospho-ethanolamine acyltransferase (n-C14:0) (2AGPEAT140)
   2-Acyl-sn-glycero-3-phosphoethanolamine (n-C14:0) + ATP + Tetradecanoate (n-C14:0) → AMP + Phosphatidylethanolamine (ditetradecanoyl, n-C14:0) + Diphosphate  (cytosol)
   Genes: JDLLKACB_02891

3. 2-acyl-glycerophospho-ethanolamine acyltransferase (n-C16:0) (2AGPEAT160), EC 2.3.1.40
   2-Acyl-sn-glycero-3-phosphoethanolamine (n-C16:0) + ATP + Hexadecanoate (n-C16:0) → AMP + Phosphatidylethanolamine (dihexadecanoyl, n-C16:0) + Diphosphate  (cytosol)
   Genes: JDLLKACB_02891

4. 2-acyl-glycerophospho-ethanolamine acyltransferase (n-C18:0) (2AGPEAT180), EC 2.3.1.40
   2-Acyl-sn-glycero-3-phosphoethanolamine (n-C18:0) + ATP + Octadecanoate (n-C18:0) → AMP + Phosphatidylethanolamine (dioctadecanoyl, n-C18:0) + Diphosphate  (cytosol)
   Genes: JDLLKACB_02891

5. 2-acyl-glycerophospho-ethanolamine acyltransferase (n-C18:1) (2AGPEAT181)
   2-Acyl-sn-glycero-3-phosphoethanolamine (n-C18:1) + ATP + Octadecenoate (n-C18:1) → AMP + Phosphatidylethanolamine (dioctadec-11-enoyl, n-C18:1) + Diphosphate  (cytosol)
   Genes: JDLLKACB_02891

6. 2-acyl-glycerophospho-glycerol acyltransferase (n-C12:0) (2AGPGAT120)
   2-Acyl-sn-glycero-3-phosphoglycerol (n-C12:0) + ATP + Dodecanoate (n-C12:0) → AMP + Phosphatidylglycerol (didodecanoyl, n-C12:0) + Diphosphate  (cytosol)
   Genes: JDLLKACB_02891

7. Acyl-(acyl carrier protein):phosphate acyltransferase (C12:0) (ACPPAT120)
   Dodecanoyl-ACP (n-C12:0ACP) + H+ + Phosphate → Acyl carrier protein + Dodecanoly-phosphate (n-C12:0)  (cytosol)
   Genes: JDLLKACB_01341

8. Acyl-phosphate:glycerol-3-phosphate acyltransferase (C12:0) (APG3PAT120)
   Dodecanoly-phosphate (n-C12:0) + Glycerol 3-phosphate → 1-dodecanoyl-sn-glycerol 3-phosphate + H+ + Phosphate  (cytosol)

9. 1-tetradecanoyl-sn-glycerol 3-phosphate O-acyltransferase (n-C12:0) (AGPAT120), EC 2.3.1.51
   1-dodecanoyl-sn-glycerol 3-phosphate + Dodecanoyl-ACP (n-C12:0ACP) → Acyl carrier protein + 1,2-didodecanoyl-sn-glycerol 3-phosphate  (cytosol)
   Genes: JDLLKACB_01679

10. CDP-diacylglycerol synthetase (n-C12:0) (DASYN120), EC 2.7.7.41
   CTP + H+ + 1,2-didodecanoyl-sn-glycerol 3-phosphate → CDP-1,2-didodecanoylglycerol + Diphosphate  (cytosol)

11. Phosphatidylglycerol synthase (n-C12:0) (PGSA120), EC 2.7.8.5
   CDP-1,2-didodecanoylglycerol + Glycerol 3-phosphate → CMP + H+ + Phosphatidylglycerophosphate (didodecanoyl, n-C12:0)  (cytosol)

12. Phosphatidylglycerol phosphate phosphatase (n-C14:0) (PGPP120), EC 3.1.3.27
   H2O + Phosphatidylglycerophosphate (didodecanoyl, n-C12:0) → Phosphatidylglycerol (didodecanoyl, n-C12:0) + Phosphate  (cytosol)
   Genes: JDLLKACB_00432

13. Phosphatidate phosphatase (n-C12:0) (PAPA120)
   H2O + 1,2-didodecanoyl-sn-glycerol 3-phosphate → 1,2-Diacyl-sn-glycerol (didodecanoyl, n-C12:0) + Phosphate  (cytosol)
   Genes: JDLLKACB_00432

14. Diacylglycerol kinase (n-C12:0) (DAGK120)
   1,2-Diacyl-sn-glycerol (didodecanoyl, n-C12:0) + ATP → ADP + H+ + 1,2-didodecanoyl-sn-glycerol 3-phosphate  (cytosol)

15. Acyl-(acyl carrier protein):phosphate acyltransferase (C14:1) (ACPPAT141)
   H+ + Phosphate + Cis-tetradec-7-enoyl-[acyl-carrier protein] (n-C14:1) → Acyl carrier protein + Tetradecanoyl-phosphate (n-C14:1)  (cytosol)
   Genes: JDLLKACB_01341

16. Acyl-phosphate:glycerol-3-phosphate acyltransferase (C14:1) (APG3PAT141)
   Glycerol 3-phosphate + Tetradecanoyl-phosphate (n-C14:1) → 1-tetradec-7-enoyl-sn-glycerol 3-phosphate + H+ + Phosphate  (cytosol)

17. 1-tetradec-7-enoyl-sn-glycerol 3-phosphate O-acyltransferase (n-C14:1) (AGPAT141), EC 2.3.1.51
   1-tetradec-7-enoyl-sn-glycerol 3-phosphate + Cis-tetradec-7-enoyl-[acyl-carrier protein] (n-C14:1) → Acyl carrier protein + 1,2-ditetradec-7-enoyl-sn-glycerol 3-phosphate  (cytosol)
   Genes: JDLLKACB_01679

18. CDP-diacylglycerol synthetase (n-C14:1) (DASYN141), EC 2.7.7.41
   CTP + H+ + 1,2-ditetradec-7-enoyl-sn-glycerol 3-phosphate → CDP-1,2-ditetradec-7-enoylglycerol + Diphosphate  (cytosol)

19. Phosphatidylglycerol synthase (n-C14:1) (PGSA141)
   CDP-1,2-ditetradec-7-enoylglycerol + Glycerol 3-phosphate → CMP + H+ + Phosphatidylglycerophosphate (ditetradec-7-enoyl, n-C14:1)  (cytosol)

20. Phosphatidylglycerol phosphate phosphatase (n-C14:1) (PGPP141)
   H2O + Phosphatidylglycerophosphate (ditetradec-7-enoyl, n-C14:1) → Phosphatidylglycerol (ditetradec-7-enoyl, n-C14:1) + Phosphate  (cytosol)
   Genes: JDLLKACB_00432

21. Phosphatidate phosphatase (n-C14:1) (PAPA141)
   H2O + 1,2-ditetradec-7-enoyl-sn-glycerol 3-phosphate → 1,2-Diacyl-sn-glycerol (ditetradec-7-enoyl, n-C14:1) + Phosphate  (cytosol)
   Genes: JDLLKACB_00432

22. Diacylglycerol kinase (n-C14:1) (DAGK141)
   1,2-Diacyl-sn-glycerol (ditetradec-7-enoyl, n-C14:1) + ATP → ADP + H+ + 1,2-ditetradec-7-enoyl-sn-glycerol 3-phosphate  (cytosol)

23. Acyl-(acyl carrier protein):phosphate acyltransferase (C16:1) (ACPPAT161)
   H+ + Cis-hexadec-9-enoyl-[acyl-carrier protein] (n-C16:1) + Phosphate → Acyl carrier protein + Hexadecanoyl-phosphate (n-C16:1)  (cytosol)
   Genes: JDLLKACB_01341

24. Acyl-phosphate:glycerol-3-phosphate acyltransferase (C16:1) (APG3PAT161)
   Glycerol 3-phosphate + Hexadecanoyl-phosphate (n-C16:1) → 1-hexadec-9-enoyl-sn-glycerol 3-phosphate + H+ + Phosphate  (cytosol)

25. 1-hexadec-7-enoyl-sn-glycerol 3-phosphate O-acyltransferase (n-C16:1) (AGPAT161), EC 2.3.1.51
   1-hexadec-9-enoyl-sn-glycerol 3-phosphate + Cis-hexadec-9-enoyl-[acyl-carrier protein] (n-C16:1) → Acyl carrier protein + 1,2-dihexadec-9-enoyl-sn-glycerol 3-phosphate  (cytosol)
   Genes: JDLLKACB_01679

26. CDP-diacylglycerol synthetase (n-C16:1) (DASYN161), EC 2.7.7.41
   CTP + H+ + 1,2-dihexadec-9-enoyl-sn-glycerol 3-phosphate → CDP-1,2-dihexadec-9-enoylglycerol + Diphosphate  (cytosol)

27. Phosphatidylglycerol synthase (n-C16:1) (PGSA161), EC 2.7.8.5
   CDP-1,2-dihexadec-9-enoylglycerol + Glycerol 3-phosphate → CMP + H+ + Phosphatidylglycerophosphate (dihexadec-9-enoyl, n-C16:1)  (cytosol)

28. Phosphatidylglycerol phosphate phosphatase (n-C16:1) (PGPP161), EC 3.1.3.27
   H2O + Phosphatidylglycerophosphate (dihexadec-9-enoyl, n-C16:1) → Phosphatidylglycerol (dihexadec-9-enoyl, n-C16:1) + Phosphate  (cytosol)
   Genes: JDLLKACB_00432

29. Phosphatidate phosphatase (n-C16:1) (PAPA161)
   H2O + 1,2-dihexadec-9-enoyl-sn-glycerol 3-phosphate → 1,2-Diacyl-sn-glycerol (dihexadec-9-enoyl, n-C16:1) + Phosphate  (cytosol)
   Genes: JDLLKACB_00432

30. Diacylglycerol kinase (n-C16:1) (DAGK161)
   1,2-Diacyl-sn-glycerol (dihexadec-9-enoyl, n-C16:1) + ATP → ADP + H+ + 1,2-dihexadec-9-enoyl-sn-glycerol 3-phosphate  (cytosol)

31. Aldose reductase (acetol) (ALR4x)
   Acetol cytosol + H+ + NADH → (R)-Propane-1,2-diol + NAD+  (cytosol)

32. Glycerophosphodiester phosphodiesterase (Glycerophosphocholine) (GPDDA1), EC 3.1.4.2, 3.1.4.46
   Sn-Glycero-3-phosphocholine + H2O → Choline + Glycerol 3-phosphate + H+  (cytosol)
   Genes: JDLLKACB_02456

33. Glycerol 3 phosphate dehydrogenase  NAD (G3PD1ir), EC 1.1.1.8, 1.1.1.94
   Dihydroxyacetone phosphate + H+ + NADH ⇌ Glycerol 3-phosphate + NAD+  (cytosol)
   Genes: JDLLKACB_01678

34. Glycerol 3 phosphate dehydrogenase  menaquinone 7 (G3PD4)
   Glycerol 3-phosphate + Menaquinone 7 → Dihydroxyacetone phosphate + Menaquinol 7  (cytosol)
   Genes: JDLLKACB_00660

35. Phosphatidylglycerol synthase (n-C14:0) (PGSA140)
   CDP-1,2-ditetradecanoylglycerol + Glycerol 3-phosphate → CMP + H+ + Phosphatidylglycerophosphate (ditetradecanoyl, n-C14:0)  (cytosol)

36. Phosphatidylglycerol phosphate phosphatase (n-C14:0) (PGPP140)
   H2O + Phosphatidylglycerophosphate (ditetradecanoyl, n-C14:0) → Phosphatidylglycerol (ditetradecanoyl, n-C14:0) + Phosphate  (cytosol)
   Genes: JDLLKACB_00432

37. Phosphatidylglycerol synthase (n-C16:0) (PGSA160), EC 2.7.8.5
   CDP-1,2-dihexadecanoylglycerol + Glycerol 3-phosphate → CMP + H+ + Phosphatidylglycerophosphate (dihexadecanoyl, n-C16:0)  (cytosol)
   Genes: JDLLKACB_01782

38. Phosphatidylglycerol phosphate phosphatase (n-C16:0) (PGPP160), EC 3.1.3.27
   H2O + Phosphatidylglycerophosphate (dihexadecanoyl, n-C16:0) → Phosphatidylglycerol (dihexadecanoyl, n-C16:0) + Phosphate  (cytosol)
   Genes: JDLLKACB_00432

39. Phosphatidylglycerol synthase (n-C18:0) (PGSA180), EC 2.7.8.5
   CDP-1,2-dioctadecanoylglycerol + Glycerol 3-phosphate → CMP + H+ + Phosphatidylglycerophosphate (dioctadecanoyl, n-C18:0)  (cytosol)

40. Phosphatidylglycerol phosphate phosphatase (n-C18:0) (PGPP180), EC 3.1.3.27
   H2O + Phosphatidylglycerophosphate (dioctadecanoyl, n-C18:0) → Phosphatidylglycerol (dioctadecanoyl, n-C18:0) + Phosphate  (cytosol)
   Genes: JDLLKACB_00432

41. Phosphatidylglycerol synthase (n-C18:1) (PGSA181), EC 2.7.8.5
   CDP-1,2-dioctadec-11-enoylglycerol + Glycerol 3-phosphate → CMP + H+ + Phosphatidylglycerophosphate (dioctadec-11-enoyl, n-C18:1)  (cytosol)

42. Phosphatidylglycerol phosphate phosphatase (n-C18:1) (PGPP181), EC 3.1.3.27
   H2O + Phosphatidylglycerophosphate (dioctadec-11-enoyl, n-C18:1) → Phosphatidylglycerol (dioctadec-11-enoyl, n-C18:1) + Phosphate  (cytosol)
   Genes: JDLLKACB_00432

43. Glycerophosphodiester phosphodiesterase (Glycerophosphoethanolamine) (GPDDA2), EC 3.1.4.2, 3.1.4.46
   Sn-Glycero-3-phosphoethanolamine + H2O → Ethanolamine + Glycerol 3-phosphate + H+  (cytosol)
   Genes: JDLLKACB_01538 or JDLLKACB_02456

44. Glycerophosphodiester phosphodiesterase (Glycerophosphoserine) (GPDDA3pp), EC 3.1.4.46
   Glycerophosphoserine + H2O → Glycerol 3-phosphate + H+ + L-Serine  (periplasm)

45. Glycerophosphodiester phosphodiesterase (Glycerophosphoglycerol) (GPDDA4), EC 3.1.4.46
   Glycerophosphoglycerol + H2O → Glycerol 3-phosphate + Glycerol + H+  (cytosol)

46. Glycerophosphodiester phosphodiesterase (Glycerophosphoinositol) (GPDDA5), EC 3.1.4.44
   Sn-Glycero-3-phospho-1-inositol + H2O → Glycerol 3-phosphate + H+ + Myo-Inositol  (cytosol)
   Genes: JDLLKACB_00586

47. Lysophospholipase L2 (2-acylglycerophosphotidate, n-C14:1) (LPLIPAL2A141), EC 3.1.1.5
   2-tetradec-7-enoyl-sn-glycerol 3-phosphate + H2O → Glycerol 3-phosphate + 2 H+ + Tetradecenoate (n-C14:1)  (cytosol)

48. 2-acyl-glycerophospho-ethanolamine acyltransferase (n-C14:1) (2AGPEAT141)
   2-Acyl-sn-glycero-3-phosphoethanolamine (n-C14:1) + ATP + Tetradecenoate (n-C14:1) → AMP + Phosphatidylethanolamine (ditetradec-7-enoyl, n-C14:1) + Diphosphate  (cytosol)
   Genes: JDLLKACB_02891

49. 2-acyl-glycerophospho-glycerol acyltransferase (n-C14:1) (2AGPGAT141)
   2-Acyl-sn-glycero-3-phosphoglycerol (n-C14:1) + ATP + Tetradecenoate (n-C14:1) → AMP + Phosphatidylglycerol (ditetradec-7-enoyl, n-C14:1) + Diphosphate  (cytosol)
   Genes: JDLLKACB_02891

50. Lysophospholipase L2 (2-acylglycerophosphotidate, n-C16:1) (LPLIPAL2A161)
   2-hexadec-9-enoyl-sn-glycerol 3-phosphate + H2O → Glycerol 3-phosphate + 2 H+ + Hexadecenoate (n-C16:1)  (cytosol)

51. 2-acyl-glycerophospho-ethanolamine acyltransferase (n-C16:1) (2AGPEAT161)
   2-Acyl-sn-glycero-3-phosphoethanolamine (n-C16:1) + ATP + Hexadecenoate (n-C16:1) → AMP + Phosphatidylethanolamine (dihexadec-9enoyl, n-C16:1) + Diphosphate  (cytosol)
   Genes: JDLLKACB_02891

52. 2-acyl-glycerophospho-glycerol acyltransferase (n-C16:1) (2AGPGAT161)
   2-Acyl-sn-glycero-3-phosphoglycerol (n-C16:1) + ATP + Hexadecenoate (n-C16:1) → AMP + Phosphatidylglycerol (dihexadec-9-enoyl, n-C16:1) + Diphosphate  (cytosol)
   Genes: JDLLKACB_02891

53. Phosphatidylglycerol phosphate phosphatase (periplasm, n-C14:0) (PGPP120pp), EC 3.1.3.27
   H2O + Phosphatidylglycerophosphate (didodecanoyl, n-C12:0) → Phosphatidylglycerol (didodecanoyl, n-C12:0) + Phosphate  (periplasm)
   Genes: JDLLKACB_00432

54. Cardiolipin synthase (periplasmic, n-C12:0) (CLPNS120pp)
   2 Phosphatidylglycerol (didodecanoyl, n-C12:0) ⇌ Cardiolipin (tetradodecanoyl, n-C12:0) + Glycerol  (periplasm)
   Genes: JDLLKACB_02261

55. Cardiolipin hydrolase (periplasm, n-C12:0) (CLPNH120pp)
   Cardiolipin (tetradodecanoyl, n-C12:0) + H2O → H+ + 1,2-didodecanoyl-sn-glycerol 3-phosphate + Phosphatidylglycerol (didodecanoyl, n-C12:0)  (periplasm)

56. Phosphatidate phosphatase (periplasmic, n-C12:0) (PAPA120pp)
   H2O + 1,2-didodecanoyl-sn-glycerol 3-phosphate → 1,2-Diacyl-sn-glycerol (didodecanoyl, n-C12:0) + Phosphate  (periplasm)
   Genes: JDLLKACB_00432

57. Phospholipase A1 (phosphatidylglycerol, n-C12:0) (periplasm) (PLIPA1G120pp)
   H2O + Phosphatidylglycerol (didodecanoyl, n-C12:0) → 2-Acyl-sn-glycero-3-phosphoglycerol (n-C12:0) + Dodecanoate (n-C12:0) + H+  (periplasm)

58. Phospholipase A2 (phosphatidylglycerol, n-C12:0) (periplasm) (PLIPA2G120pp)
   H2O + Phosphatidylglycerol (didodecanoyl, n-C12:0) → 1-Acyl-sn-glycero-3-phosphoglycerol (n-C12:0) + Dodecanoate (n-C12:0) + H+  (periplasm)

59. Lysophospholipase L1 (2-acylglycerophosphoglycerol, n-C12:0) (periplasm) (LPLIPAL1G120pp)
   1-Acyl-sn-glycero-3-phosphoglycerol (n-C12:0) + H2O → Dodecanoate (n-C12:0) + Glycerophosphoglycerol + H+  (periplasm)

60. Cardiolipin synthase (periplasmic, n-C14:0) (CLPNS140pp)
   2 Phosphatidylglycerol (ditetradecanoyl, n-C14:0) ⇌ Cardiolipin (tetratetradecanoyl, n-C14:0) + Glycerol  (periplasm)
   Genes: JDLLKACB_02261

61. Cardiolipin hydrolase (periplasm, n-C14:0) (CLPNH140pp)
   Cardiolipin (tetratetradecanoyl, n-C14:0) + H2O → H+ + 1,2-ditetradecanoyl-sn-glycerol 3-phosphate + Phosphatidylglycerol (ditetradecanoyl, n-C14:0)  (periplasm)

62. Phosphatidate phosphatase (periplasmic, n-C14:0) (PAPA140pp)
   H2O + 1,2-ditetradecanoyl-sn-glycerol 3-phosphate → 1,2-Diacyl-sn-glycerol (ditetradecanoyl, n-C14:0) + Phosphate  (periplasm)
   Genes: JDLLKACB_00432

63. Cardiolipin synthase (periplasmic, n-C14:1) (CLPNS141pp)
   2 Phosphatidylglycerol (ditetradec-7-enoyl, n-C14:1) ⇌ Cardiolipin (tetratetradec-7-enoyl, n-C14:1) + Glycerol  (periplasm)
   Genes: JDLLKACB_02261

64. Cardiolipin hydrolase (periplasm, n-C14:1) (CLPNH141pp)
   Cardiolipin (tetratetradec-7-enoyl, n-C14:1) + H2O → H+ + 1,2-ditetradec-7-enoyl-sn-glycerol 3-phosphate + Phosphatidylglycerol (ditetradec-7-enoyl, n-C14:1)  (periplasm)

65. Phosphatidate phosphatase (periplasmic, n-C14:1) (PAPA141pp)
   H2O + 1,2-ditetradec-7-enoyl-sn-glycerol 3-phosphate → 1,2-Diacyl-sn-glycerol (ditetradec-7-enoyl, n-C14:1) + Phosphate  (periplasm)
   Genes: JDLLKACB_00432

66. Phospholipase A1 (phosphatidate, n-C14:1) (periplasm) (PLIPA1A141pp), EC 3.1.1.32
   H2O + 1,2-ditetradec-7-enoyl-sn-glycerol 3-phosphate → 2-tetradec-7-enoyl-sn-glycerol 3-phosphate + Tetradecenoate (n-C14:1)  (periplasm)

67. Phospholipase A1 (phosphatidylglycerol, n-C14:1) (periplasm) (PLIPA1G141pp)
   H2O + Phosphatidylglycerol (ditetradec-7-enoyl, n-C14:1) → 2-Acyl-sn-glycero-3-phosphoglycerol (n-C14:1) + H+ + Tetradecenoate (n-C14:1)  (periplasm)

68. Cardiolipin synthase (periplasmic, n-C16:0) (CLPNS160pp)
   2 Phosphatidylglycerol (dihexadecanoyl, n-C16:0) ⇌ Cardiolipin (tetrahexadecanoyl, n-C16:0) + Glycerol  (periplasm)
   Genes: JDLLKACB_02261

69. Cardiolipin hydrolase (periplasm, n-C16:0) (CLPNH160pp)
   Cardiolipin (tetrahexadecanoyl, n-C16:0) + H2O → H+ + 1,2-dihexadecanoyl-sn-glycerol 3-phosphate + Phosphatidylglycerol (dihexadecanoyl, n-C16:0)  (periplasm)

70. Phosphatidate phosphatase (periplasmic, n-C16:0) (PAPA160pp), EC 3.1.3.4
   H2O + 1,2-dihexadecanoyl-sn-glycerol 3-phosphate → 1,2-Diacyl-sn-glycerol (dihexadecanoyl, n-C16:0) + Phosphate  (periplasm)
   Genes: JDLLKACB_00432

71. Cardiolipin synthase (periplasmic, n-C16:1) (CLPNS161pp)
   2 Phosphatidylglycerol (dihexadec-9-enoyl, n-C16:1) ⇌ Cardiolipin (tetrahexadec-9-enoyl, n-C16:1) + Glycerol  (periplasm)
   Genes: JDLLKACB_02261

72. Cardiolipin hydrolase (periplasm, n-C16:1) (CLPNH161pp)
   Cardiolipin (tetrahexadec-9-enoyl, n-C16:1) + H2O → H+ + 1,2-dihexadec-9-enoyl-sn-glycerol 3-phosphate + Phosphatidylglycerol (dihexadec-9-enoyl, n-C16:1)  (periplasm)

73. Phosphatidate phosphatase (periplasmic, n-C16:1) (PAPA161pp)
   H2O + 1,2-dihexadec-9-enoyl-sn-glycerol 3-phosphate → 1,2-Diacyl-sn-glycerol (dihexadec-9-enoyl, n-C16:1) + Phosphate  (periplasm)
   Genes: JDLLKACB_00432

74. Phospholipase A1 (phosphatidate, n-C16:1) (periplasm) (PLIPA1A161pp)
   H2O + 1,2-dihexadec-9-enoyl-sn-glycerol 3-phosphate → 2-hexadec-9-enoyl-sn-glycerol 3-phosphate + Hexadecenoate (n-C16:1)  (periplasm)

75. Phospholipase A1 (phosphatidylglycerol, n-C16:1) (periplasm) (PLIPA1G161pp)
   H2O + Phosphatidylglycerol (dihexadec-9-enoyl, n-C16:1) → 2-Acyl-sn-glycero-3-phosphoglycerol (n-C16:1) + H+ + Hexadecenoate (n-C16:1)  (periplasm)

76. Cardiolipin synthase (periplasmic, n-C18:0) (CLPNS180pp)
   2 Phosphatidylglycerol (dioctadecanoyl, n-C18:0) ⇌ Cardiolipin (tetraoctadecanoyl, n-C18:0) + Glycerol  (periplasm)
   Genes: JDLLKACB_02261

77. Cardiolipin hydrolase (periplasm, n-C18:0) (CLPNH180pp)
   Cardiolipin (tetraoctadecanoyl, n-C18:0) + H2O → H+ + 1,2-dioctadecanoyl-sn-glycerol 3-phosphate + Phosphatidylglycerol (dioctadecanoyl, n-C18:0)  (periplasm)

78. Phosphatidate phosphatase (periplasmic, n-C18:0) (PAPA180pp)
   H2O + 1,2-dioctadecanoyl-sn-glycerol 3-phosphate → 1,2-Diacyl-sn-glycerol (dioctadecanoyl, n-C18:0) + Phosphate  (periplasm)
   Genes: JDLLKACB_00432

79. Cardiolipin synthase (periplasmic, n-C18:1) (CLPNS181pp)
   2 Phosphatidylglycerol (dioctadec-11-enoyl, n-C18:1) ⇌ Cardiolipin (tetraoctadec-11-enoyl, n-C18:1) + Glycerol  (periplasm)
   Genes: JDLLKACB_02261

80. Cardiolipin hydrolase (periplasm, n-C18:1) (CLPNH181pp)
   Cardiolipin (tetraoctadec-11-enoyl, n-C18:1) + H2O → H+ + 1,2-dioctadec-11-enoyl-sn-glycerol 3-phosphate + Phosphatidylglycerol (dioctadec-11-enoyl, n-C18:1)  (periplasm)

81. Phosphatidate phosphatase (periplasmic, n-C18:1) (PAPA181pp)
   H2O + 1,2-dioctadec-11-enoyl-sn-glycerol 3-phosphate → 1,2-Diacyl-sn-glycerol (dioctadec-11-enoyl, n-C18:1) + Phosphate  (periplasm)
   Genes: JDLLKACB_00432

82. Phosphatidylglycerol phosphate phosphatase (periplasm, n-C14:0) (PGPP140pp)
   H2O + Phosphatidylglycerophosphate (ditetradecanoyl, n-C14:0) → Phosphatidylglycerol (ditetradecanoyl, n-C14:0) + Phosphate  (periplasm)
   Genes: JDLLKACB_00432

83. Phosphatidylglycerol phosphate phosphatase (periplasm, n-C14:1) (PGPP141pp)
   H2O + Phosphatidylglycerophosphate (ditetradec-7-enoyl, n-C14:1) → Phosphatidylglycerol (ditetradec-7-enoyl, n-C14:1) + Phosphate  (periplasm)
   Genes: JDLLKACB_00432

84. Phosphatidylglycerol phosphate phosphatase (periplasm, n-C16:0) (PGPP160pp), EC 3.1.3.27
   H2O + Phosphatidylglycerophosphate (dihexadecanoyl, n-C16:0) → Phosphatidylglycerol (dihexadecanoyl, n-C16:0) + Phosphate  (periplasm)
   Genes: JDLLKACB_00432

85. Phosphatidylglycerol phosphate phosphatase (periplasm, n-C16:1) (PGPP161pp), EC 3.1.3.27
   H2O + Phosphatidylglycerophosphate (dihexadec-9-enoyl, n-C16:1) → Phosphatidylglycerol (dihexadec-9-enoyl, n-C16:1) + Phosphate  (periplasm)
   Genes: JDLLKACB_00432

86. Phosphatidylglycerol phosphate phosphatase (periplasm, n-C18:0) (PGPP180pp), EC 3.1.3.27
   H2O + Phosphatidylglycerophosphate (dioctadecanoyl, n-C18:0) → Phosphatidylglycerol (dioctadecanoyl, n-C18:0) + Phosphate  (periplasm)
   Genes: JDLLKACB_00432

87. Phosphatidylglycerol phosphate phosphatase (periplasm, n-C18:1) (PGPP181pp), EC 3.1.3.27
   H2O + Phosphatidylglycerophosphate (dioctadec-11-enoyl, n-C18:1) → Phosphatidylglycerol (dioctadec-11-enoyl, n-C18:1) + Phosphate  (periplasm)
   Genes: JDLLKACB_00432

88. Phospholipase A1 (phosphatidylethanolamine, n-C12:0) (periplasm) (PLIPA1E120pp)
   H2O + Phosphatidylethanolamine (didodecanoyl, n-C12:0) → 2-Acyl-sn-glycero-3-phosphoethanolamine (n-C12:0) + Dodecanoate (n-C12:0) + H+  (periplasm)

89. Phospholipase A1 (phosphatidylethanolamine, n-C14:0) (periplasm) (PLIPA1E140pp)
   H2O + Phosphatidylethanolamine (ditetradecanoyl, n-C14:0) → 2-Acyl-sn-glycero-3-phosphoethanolamine (n-C14:0) + H+ + Tetradecanoate (n-C14:0)  (periplasm)

90. Phospholipase A1 (phosphatidylethanolamine, n-C14:1) (periplasm) (PLIPA1E141pp)
   H2O + Phosphatidylethanolamine (ditetradec-7-enoyl, n-C14:1) → 2-Acyl-sn-glycero-3-phosphoethanolamine (n-C14:1) + H+ + Tetradecenoate (n-C14:1)  (periplasm)

91. Phospholipase A1 (phosphatidylethanolamine, n-C16:0) (periplasm) (PLIPA1E160pp), EC 3.1.1.32
   H2O + Phosphatidylethanolamine (dihexadecanoyl, n-C16:0) → 2-Acyl-sn-glycero-3-phosphoethanolamine (n-C16:0) + H+ + Hexadecanoate (n-C16:0)  (periplasm)

92. Phospholipase A1 (phosphatidylethanolamine, n-C16:1) (periplasm) (PLIPA1E161pp)
   H2O + Phosphatidylethanolamine (dihexadec-9enoyl, n-C16:1) → 2-Acyl-sn-glycero-3-phosphoethanolamine (n-C16:1) + H+ + Hexadecenoate (n-C16:1)  (periplasm)

93. Phospholipase A1 (phosphatidylethanolamine, n-C18:0) (periplasm) (PLIPA1E180pp), EC 3.1.1.32
   H2O + Phosphatidylethanolamine (dioctadecanoyl, n-C18:0) → 2-Acyl-sn-glycero-3-phosphoethanolamine (n-C18:0) + H+ + Octadecanoate (n-C18:0)  (periplasm)

94. Phospholipase A1 (phosphatidylethanolamine, n-C18:1) (periplasm) (PLIPA1E181pp)
   H2O + Phosphatidylethanolamine (dioctadec-11-enoyl, n-C18:1) → 2-Acyl-sn-glycero-3-phosphoethanolamine (n-C18:1) + H+ + Octadecenoate (n-C18:1)  (periplasm)

95. Sulfite reductase (SO3R)
   5 H+ + 3 NADH + Sulfite → 3 H2O + Hydrogen sulfide + 3 NAD+  (cytosol)

96. Diacylglycerol kinase (n-C14:0) (DAGK140)
   1,2-Diacyl-sn-glycerol (ditetradecanoyl, n-C14:0) + ATP → ADP + H+ + 1,2-ditetradecanoyl-sn-glycerol 3-phosphate  (cytosol)

97. CDP-diacylglycerol synthetase (n-C14:0) (DASYN140), EC 2.7.7.41
   CTP + H+ + 1,2-ditetradecanoyl-sn-glycerol 3-phosphate → CDP-1,2-ditetradecanoylglycerol + Diphosphate  (cytosol)

98. Phosphatidate phosphatase (n-C14:0) (PAPA140)
   H2O + 1,2-ditetradecanoyl-sn-glycerol 3-phosphate → 1,2-Diacyl-sn-glycerol (ditetradecanoyl, n-C14:0) + Phosphate  (cytosol)
   Genes: JDLLKACB_00432

99. Diacylglycerol kinase (n-C16:0) (DAGK160), EC 2.7.1.107
   1,2-Diacyl-sn-glycerol (dihexadecanoyl, n-C16:0) + ATP → ADP + H+ + 1,2-dihexadecanoyl-sn-glycerol 3-phosphate  (cytosol)
   Genes: JDLLKACB_01403 or JDLLKACB_02259

100. CDP-diacylglycerol synthetase (n-C16:0) (DASYN160), EC 2.7.7.41
   CTP + H+ + 1,2-dihexadecanoyl-sn-glycerol 3-phosphate → CDP-1,2-dihexadecanoylglycerol + Diphosphate  (cytosol)
   Genes: JDLLKACB_01626

101. Phosphatidate phosphatase (n-C16:0) (PAPA160), EC 3.1.3.4
   H2O + 1,2-dihexadecanoyl-sn-glycerol 3-phosphate → 1,2-Diacyl-sn-glycerol (dihexadecanoyl, n-C16:0) + Phosphate  (cytosol)
   Genes: JDLLKACB_00432

102. Diacylglycerol kinase (n-C18:0) (DAGK180)
   1,2-Diacyl-sn-glycerol (dioctadecanoyl, n-C18:0) + ATP → ADP + H+ + 1,2-dioctadecanoyl-sn-glycerol 3-phosphate  (cytosol)

103. CDP-diacylglycerol synthetase (n-C18:0) (DASYN180), EC 2.7.7.41
   CTP + H+ + 1,2-dioctadecanoyl-sn-glycerol 3-phosphate → CDP-1,2-dioctadecanoylglycerol + Diphosphate  (cytosol)

104. Phosphatidate phosphatase (n-C18:0) (PAPA180)
   H2O + 1,2-dioctadecanoyl-sn-glycerol 3-phosphate → 1,2-Diacyl-sn-glycerol (dioctadecanoyl, n-C18:0) + Phosphate  (cytosol)
   Genes: JDLLKACB_00432

105. Diacylglycerol kinase (n-C18:1) (DAGK181)
   1,2-Diacyl-sn-glycerol (dioctadec-11-enoyl, n-C18:1) + ATP → ADP + H+ + 1,2-dioctadec-11-enoyl-sn-glycerol 3-phosphate  (cytosol)

106. CDP-diacylglycerol synthetase (n-C18:1) (DASYN181), EC 2.7.7.41
   CTP + H+ + 1,2-dioctadec-11-enoyl-sn-glycerol 3-phosphate → CDP-1,2-dioctadec-11-enoylglycerol + Diphosphate  (cytosol)

107. Phosphatidate phosphatase (n-C18:1) (PAPA181)
   H2O + 1,2-dioctadec-11-enoyl-sn-glycerol 3-phosphate → 1,2-Diacyl-sn-glycerol (dioctadec-11-enoyl, n-C18:1) + Phosphate  (cytosol)
   Genes: JDLLKACB_00432

Genes: JDLLKACB_02891, JDLLKACB_01341, JDLLKACB_01679, JDLLKACB_02261, JDLLKACB_01403, JDLLKACB_02259, JDLLKACB_01626, JDLLKACB_01678, JDLLKACB_00660, JDLLKACB_02456, JDLLKACB_01538, JDLLKACB_00586, JDLLKACB_00432, JDLLKACB_01782